One subsystem of GCF_009696405.1 (pascalaldo/bigg_models_data), a genome-scale metabolic model of an organism or community that the file does not name: 6 reactions and 26 genes.
The model file names no subsystems; reactions are grouped by the subsystem or pathway that their identifiers have in BiGG, VMH, KEGG or MetaCyc, so a group may be only a fragment of its pathway.

- Cellobiose [extracellular space] + 2 H+ [cytosol] + Phosphoenolpyruvate [cytosol] => Cellobiose 6 phosphate C12H21O14P [cytosol] + Pyruvate [cytosol]. CELLBpts_2, encoded by CLOINNGCF_009696405_14380 or CLOINNGCF_009696405_16675 or (CLOINNGCF_009696405_01215 and CLOINNGCF_009696405_04450 and CLOINNGCF_009696405_14380) or (CLOINNGCF_009696405_06300 and CLOINNGCF_009696405_14280 and CLOINNGCF_009696405_14320) or (CLOINNGCF_009696405_07405 and CLOINNGCF_009696405_07410 and CLOINNGCF_009696405_07415).
- Diacetylchitobiose [extracellular space] + Phosphoenolpyruvate [cytosol] => Diacetylchitobiose-6-phosphate [cytosol] + Pyruvate [cytosol]. DACHpts, encoded by CLOINNGCF_009696405_11695 and CLOINNGCF_009696405_11700 and CLOINNGCF_009696405_11705.
- L-fuculose [extracellular space] + Phosphoenolpyruvate [cytosol] => L-Fuculose 1-phosphate [cytosol] + Pyruvate [cytosol]. FUCpts, no gene assigned.
- Alpha D-glucose [extracellular space] + Phosphoenolpyruvate [cytosol] => Alpha-D-glucose 6 phosphate [cytosol] + Pyruvate [cytosol]. GLCADpts, encoded by CLOINNGCF_009696405_02935 or CLOINNGCF_009696405_06995 or CLOINNGCF_009696405_07010 or CLOINNGCF_009696405_14020 or (CLOINNGCF_009696405_02945 and CLOINNGCF_009696405_06995).
- Phosphoenolpyruvate [cytosol] + D-Sorbitol [extracellular space] => Pyruvate [cytosol] + D-Sorbitol 6-phosphate [cytosol]. D-sorbitol transport via PEP:Pyr PTS, encoded by (CLOINNGCF_009696405_00250 and CLOINNGCF_009696405_07785) or (CLOINNGCF_009696405_12070 and CLOINNGCF_009696405_13250 and CLOINNGCF_009696405_13255) or (CLOINNGCF_009696405_12040 and CLOINNGCF_009696405_13245 and CLOINNGCF_009696405_13250 and CLOINNGCF_009696405_13255).
- Phosphoenolpyruvate [cytosol] + Tagatose [extracellular space] => Pyruvate [cytosol] + D-Tagatose 6-phosphate [cytosol]. TGTpts, encoded by CLOINNGCF_009696405_06405.

Subsystem: PEP-dependent transporter